One subsystem of 674529.279 (emmamglass/ProbioticsAndWomensHealth), a genome-scale metabolic model of Bacteroides faecis: 14 reactions and 18 genes.
The model file names no subsystems; reactions are grouped by the subsystem or pathway that their identifiers have in BiGG, VMH, KEGG or MetaCyc, so a group may be only a fragment of its pathway.
Gene identifiers with a prefix, such as bth:BT_0200, appear to be sequence matches in KEGG and can belong to other species.

- ATP + PRPP => PPi + H+ + Phosphoribosyl-ATP in the cytosol. Phosphoribosyladenosine Triphosphate:Pyrophosphate Phosphoribosyltransferase (EC 2.4.2.17), encoded by bth:BT_0200.
- Phosphoribosyl-ATP + H2O => Phosphoribosyl-AMP + PPi + 2 H+ in the cytosol. Phosphoribosyl-Atp Pyrophosphatase (EC 3.6.1.31), encoded by bth:BT_1377 or vff:VITFI_CDS0187.
- H2O + Phosphoribosyl-AMP <=> phosphoribosylformiminoaicar-phosphate in the cytosol. 1-(5-phospho-D-ribosyl)-AMP 1,6-hydrolase (EC 3.5.4.19), encoded by bth:BT_1377 or vff:VITFI_CDS0187.
- phosphoribosylformiminoaicar-phosphate <=> phosphoribulosylformimino-AICAR-phosphate in the cytosol. 1-(5-Phosphoribosyl)-5-[(5-Phosphoribosylamino)Methylideneamino]Imidazole-4-Carboxamide Ketol-Isomerase (EC 5.3.1.16), encoded by bcac:CGC64_15140.
- phosphoribulosylformimino-AICAR-phosphate + L-Glutamine => D-erythro-imidazol-glycerol-phosphate + AICAR + L-Glutamate + H+ in the cytosol. GLUTAMIDOTRANS-RXN (EC 2.4.2.-, 4.1.3.-, 4.3.2.10), encoded by rsy:RSUY_05230 or bth:BT_1378 or bth:BT_1380.
- imidazole acetol-phosphate + L-Glutamate <=> L-histidinol-phosphate + 2-Oxoglutarate in the cytosol. 5-Amino-2-oxopentanoate:2-oxoglutarate aminotransferase (EC 2.6.1.9), encoded by bcac:CGC64_09925.
- H2O + L-histidinol-phosphate => L-Histidinol + Phosphate in the cytosol. HISTIDPHOS-RXN (EC 3.1.3.15), encoded by bth:BT_1478 or bth:BT_4257 or boa:Bovatus_00098.
- NAD + L-Histidinol <=> NADH + H+ + L-Histidinal in the cytosol. Histidinol dehydrogenase (EC 1.1.1.23), encoded by tpi:TREPR_3204 or btho:Btheta7330_03162.
- L-Histidinal + H2O + NAD <=> L-Histidine + NADH + 2 H+ in the cytosol. Histidinal dehydrogenase (EC 1.1.1.23), encoded by tpi:TREPR_3204 or btho:Btheta7330_03162.
- L-Histidine => Urocanate + NH3 in the cytosol. L-Histidine Ammonia-Lyase (Urocanate-Forming) (EC 4.3.1.3), encoded by bth:BT_2690.
- 4-Imidazolone-5-propanoate <=> Urocanate + H2O in the cytosol. 4,5-Dihydro-4-oxo-5-imidazolepropanoate hydro-lyase (EC 4.2.1.49), encoded by btho:Btheta7330_00392.
- 5-Formiminotetrahydrofolate + L-Glutamate <=> N-Formimino-L-glutamate + Tetrahydrofolate in the cytosol. 5-Formiminotetrahydrofolate:L-glutamate N-formiminotransferase (EC 2.1.2.5), encoded by btho:Btheta7330_00393 or muc:MuYL_1012.
- D-erythro-imidazol-glycerol-phosphate => H2O + imidazole acetol-phosphate in the cytosol. D-erythro-1-(Imidazol-4-yl)glycerol 3-phosphate hydro-lyase (EC 4.2.1.19), encoded by boa:Bovatus_00098.
- H2O + 4-Imidazolone-5-propanoate => N-Formimino-L-glutamate in the cytosol. 4-imidazolone-5-propanoate amidohydrolase (EC 3.5.2.7), encoded by bth:BT_2692.

Genes: rsy:RSUY_05230, bth:BT_1378, bth:BT_1380, bth:BT_1377, vff:VITFI_CDS0187, bcac:CGC64_09925, bth:BT_0200, bth:BT_1478, bth:BT_4257, boa:Bovatus_00098, btho:Btheta7330_00393, muc:MuYL_1012, btho:Btheta7330_00392, bth:BT_2692, bcac:CGC64_15140, tpi:TREPR_3204, btho:Btheta7330_03162, bth:BT_2690

Subsystem: Histidine metabolism